Metabolic pathways - Tsuneonella flava (part 2 of 7)
KEGG pathway tfv01100
Organism: Tsuneonella flava (Prokaryotes > Bacteria > Alphaproteobacteria > Tsuneonella)
The steps and any description are KEGG's general ones. This genome's genes are matched to them by orthology.

[Gluconeogenesis, oxaloacetate => fructose-6P (module M00003, complete in this genome)]
(5) 3-Phospho-D-glyceroyl phosphate <=> D-Glyceraldehyde 3-phosphate. D-Glyceraldehyde 3-phosphate + Orthophosphate + NAD+ <=> 3-Phospho-D-glyceroyl phosphate + NADH + H+ (R01061, EC 1.2.1.12). Catalysed by glyceraldehyde 3-phosphate dehydrogenase (phosphorylating): gap (IDJ81_10515).
(6) D-Glyceraldehyde 3-phosphate <=> Glycerone phosphate (R01015, EC 5.3.1.1). Catalysed by triosephosphate isomerase (TIM): IDJ81_11160.
(7) Glycerone phosphate + D-Glyceraldehyde 3-phosphate <=> D-Fructose 1,6-bisphosphate. D-Fructose 1,6-bisphosphate <=> Glycerone phosphate + D-Glyceraldehyde 3-phosphate (R01068, EC 4.1.2.13). Catalysed by fructose-bisphosphate aldolase, class I: IDJ81_10530.
(8) D-Fructose 1,6-bisphosphate <=> D-Fructose 6-phosphate. D-Fructose 1,6-bisphosphate + H2O <=> D-Fructose 6-phosphate + Orthophosphate (R00762, EC 3.1.3.11). Catalysed by fructose-1,6-bisphosphatase II / sedoheptulose-1,7-bisphosphatase: glpX (IDJ81_04005).

[Shikimate pathway, phosphoenolpyruvate + erythrose-4P => chorismate (module M00022, complete in this genome)]
(1) Phosphoenolpyruvate + D-Erythrose 4-phosphate <=> 2-Dehydro-3-deoxy-D-arabino-heptonate 7-phosphate. Phosphoenolpyruvate + D-Erythrose 4-phosphate + H2O <=> 2-Dehydro-3-deoxy-D-arabino-heptonate 7-phosphate + Orthophosphate (R01826, EC 2.5.1.54). Catalysed by 3-deoxy-7-phosphoheptulonate synthase: IDJ81_12805.
(2) 2-Dehydro-3-deoxy-D-arabino-heptonate 7-phosphate <=> 3-Dehydroquinate. 2-Dehydro-3-deoxy-D-arabino-heptonate 7-phosphate <=> 3-Dehydroquinate + Orthophosphate (R03083, EC 4.2.3.4). Catalysed by 3-dehydroquinate synthase: IDJ81_12560.
(3) 3-Dehydroquinate <=> 3-Dehydroshikimate. 3-Dehydroquinate <=> 3-Dehydroshikimate + H2O (R03084, EC 4.2.1.10). Catalysed by 3-dehydroquinate dehydratase II: aroQ (IDJ81_05335).
(4) 3-Dehydroshikimate <=> Shikimate. Shikimate + NADP+ <=> 3-Dehydroshikimate + NADPH + H+ (R02413, EC 1.1.1.25). Catalysed by shikimate dehydrogenase: aroE (IDJ81_02730).
(5) Shikimate <=> Shikimate 3-phosphate. ATP + Shikimate <=> ADP + Shikimate 3-phosphate (R02412, EC 2.7.1.71). Catalysed by shikimate kinase: IDJ81_12555.
(6) Shikimate 3-phosphate <=> 5-O-(1-Carboxyvinyl)-3-phosphoshikimate. Phosphoenolpyruvate + Shikimate 3-phosphate <=> Orthophosphate + 5-O-(1-Carboxyvinyl)-3-phosphoshikimate (R03460, EC 2.5.1.19). Catalysed by 3-phosphoshikimate 1-carboxyvinyltransferase: aroA (IDJ81_10225).
(7) 5-O-(1-Carboxyvinyl)-3-phosphoshikimate <=> Chorismate. 5-O-(1-Carboxyvinyl)-3-phosphoshikimate <=> Chorismate + Orthophosphate (R01714, EC 4.2.3.5). Catalysed by chorismate synthase: aroC (IDJ81_15205).

[Glyoxylate cycle (module M00012, complete in this genome)]
(1) Acetyl-CoA + Oxaloacetate <=> Citrate. Reaction R00351 (IDJ81_11225, prpC), as in step 1 of module M00009.
(2) Citrate <=> cis-Aconitate. Reaction R01325 (acnA), as in step 2 of module M00009.
(3) cis-Aconitate <=> Isocitrate. Reaction R01900 (acnA), as in step 2 of module M00009.
(4) Isocitrate <=> Glyoxylate. Isocitrate <=> Succinate + Glyoxylate (R00479, EC 4.1.3.1). Catalysed by isocitrate/methylisocitrate lyase: IDJ81_11115.
(5) Acetyl-CoA + Glyoxylate <=> (S)-Malate. (S)-Malate + CoA <=> Acetyl-CoA + H2O + Glyoxylate (R00472, EC 2.3.3.9). Catalysed by malate synthase: IDJ81_07030. Alternatively: L-Malyl-CoA <=> Acetyl-CoA + Glyoxylate (R00473, EC 4.1.3.24). Catalysed by malyl-CoA/(S)-citramalyl-CoA lyase: IDJ81_06845. Then: L-Malyl-CoA + H2O <=> (S)-Malate + CoA (R10612). No gene is listed for this reaction.
(6) (S)-Malate <=> Oxaloacetate. Reaction R00342 (mdh), as in step 10 of module M00009.

[UDP-MurNAc biosynthesis, Fru-6P => UDP-MurNAc (module M00995, complete in this genome)]
(1) D-Fructose 6-phosphate <=> D-Glucosamine 6-phosphate. L-Glutamine + D-Fructose 6-phosphate <=> L-Glutamate + D-Glucosamine 6-phosphate (R00768, EC 2.6.1.16). Catalysed by glutamine---fructose-6-phosphate transaminase (isomerizing): glmS (IDJ81_07380).
(2) D-Glucosamine 6-phosphate <=> alpha-D-Glucosamine 1-phosphate. alpha-D-Glucosamine 1-phosphate <=> D-Glucosamine 6-phosphate (R02060, EC 5.4.2.10). Catalysed by phosphoglucosamine mutase: IDJ81_13860.
(3) alpha-D-Glucosamine 1-phosphate <=> N-Acetyl-alpha-D-glucosamine 1-phosphate. Acetyl-CoA + alpha-D-Glucosamine 1-phosphate <=> CoA + N-Acetyl-alpha-D-glucosamine 1-phosphate (R05332, EC 2.3.1.157). Catalysed by bifunctional UDP-N-acetylglucosamine pyrophosphorylase / glucosamine-1-phosphate N-acetyltransferase: glmU (IDJ81_09745).
(4) N-Acetyl-alpha-D-glucosamine 1-phosphate <=> UDP-N-acetyl-alpha-D-glucosamine. UTP + N-Acetyl-alpha-D-glucosamine 1-phosphate <=> Diphosphate + UDP-N-acetyl-alpha-D-glucosamine (R00416, EC 2.7.7.23). Catalysed by bifunctional UDP-N-acetylglucosamine pyrophosphorylase / glucosamine-1-phosphate N-acetyltransferase: glmU.
(5) UDP-N-acetyl-alpha-D-glucosamine <=> UDP-N-acetyl-3-(1-carboxyvinyl)-D-glucosamine. Phosphoenolpyruvate + UDP-N-acetyl-alpha-D-glucosamine <=> UDP-N-acetyl-3-(1-carboxyvinyl)-D-glucosamine + Orthophosphate (R00660, EC 2.5.1.7). Catalysed by UDP-N-acetylglucosamine 1-carboxyvinyltransferase: murA (IDJ81_02125).
(6) UDP-N-acetyl-3-(1-carboxyvinyl)-D-glucosamine <=> UDP-N-acetylmuramate. UDP-N-acetylmuramate + NAD+ <=> UDP-N-acetyl-3-(1-carboxyvinyl)-D-glucosamine + NADH + H+ (R03191, EC 1.3.1.98). Catalysed by UDP-N-acetylmuramate dehydrogenase: murB (IDJ81_07775). Alternatively: UDP-N-acetylmuramate + NADP+ <=> UDP-N-acetyl-3-(1-carboxyvinyl)-D-glucosamine + NADPH + H+ (R03192, EC 1.3.1.98). Catalysed by UDP-N-acetylmuramate dehydrogenase: murB.

[Methylcitrate cycle (module M00982, complete in this genome)]
(1) Oxaloacetate + Propanoyl-CoA <=> 2-Methylcitrate. 2-Methylcitrate + CoA <=> Propanoyl-CoA + Oxaloacetate + H2O (R00931, EC 2.3.3.5). Catalysed by 2-methylcitrate synthase: prpC.
(2) 2-Methylcitrate <=> 2-Methyl-trans-aconitate. Reaction R11263. No gene is listed for this step.
(3) 2-Methyl-trans-aconitate <=> (Z)-But-2-ene-1,2,3-tricarboxylate. Reaction R11264. No gene is listed for this step.
Alternative to steps 2-3: 2-Methylcitrate <=> (Z)-But-2-ene-1,2,3-tricarboxylate. 2-Methylcitrate <=> (Z)-But-2-ene-1,2,3-tricarboxylate + H2O (R04424, EC 4.2.1.79). Catalysed by 2-methylcitrate dehydratase: IDJ81_06880.
(4) (Z)-But-2-ene-1,2,3-tricarboxylate <=> (2S,3R)-3-Hydroxybutane-1,2,3-tricarboxylate. (2S,3R)-3-Hydroxybutane-1,2,3-tricarboxylate <=> (Z)-But-2-ene-1,2,3-tricarboxylate + H2O (R04425, EC 4.2.1.99). Catalysed by aconitate hydratase A / 2-methylisocitrate dehydratase: acnA.
(5) (2S,3R)-3-Hydroxybutane-1,2,3-tricarboxylate <=> Succinate. (2S,3R)-3-Hydroxybutane-1,2,3-tricarboxylate <=> Pyruvate + Succinate (R00409, EC 4.1.3.30). Catalysed by isocitrate/methylisocitrate lyase: IDJ81_11115; methylisocitrate lyase: prpB (IDJ81_06870).
(6) Succinate <=> Fumarate. Reaction R02164 (IDJ81_12360, IDJ81_11415, sdhC, sdhD), as in step 8 of module M00009.
(7) Fumarate <=> (S)-Malate. Reaction R01082 (IDJ81_02810, fumC), as in step 9 of module M00009.
(8) (S)-Malate <=> Oxaloacetate. Reaction R00342 (mdh), as in step 10 of module M00009.

[Tryptophan biosynthesis, chorismate => tryptophan (module M00023, complete in this genome)]
(1) Chorismate <=> Anthranilate. Chorismate + Ammonia <=> Anthranilate + Pyruvate + H2O (R00985, EC 4.1.3.27). Catalysed by anthranilate synthase component I: trpE (IDJ81_11170); anthranilate synthase component II: IDJ81_11185. Alternatively: Chorismate + L-Glutamine <=> Anthranilate + Pyruvate + L-Glutamate (R00986, EC 4.1.3.27). Catalysed by anthranilate synthase component I: trpE; anthranilate synthase component II: IDJ81_11185.
(2) Anthranilate <=> N-(5-Phospho-D-ribosyl)anthranilate. N-(5-Phospho-D-ribosyl)anthranilate + Diphosphate <=> Anthranilate + 5-Phospho-alpha-D-ribose 1-diphosphate (R01073, EC 2.4.2.18). Catalysed by anthranilate phosphoribosyltransferase: trpD (IDJ81_11190).
(3) N-(5-Phospho-D-ribosyl)anthranilate <=> 1-(2-Carboxyphenylamino)-1-deoxy-D-ribulose 5-phosphate (R03509, EC 5.3.1.24). Catalysed by phosphoribosylanthranilate isomerase: IDJ81_10100.
(4) 1-(2-Carboxyphenylamino)-1-deoxy-D-ribulose 5-phosphate <=> Indoleglycerol phosphate. 1-(2-Carboxyphenylamino)-1-deoxy-D-ribulose 5-phosphate <=> Indoleglycerol phosphate + CO2 + H2O (R03508, EC 4.1.1.48). Catalysed by indole-3-glycerol phosphate synthase: trpC (IDJ81_11195).
(5) Indoleglycerol phosphate <=> L-Tryptophan. L-Serine + Indoleglycerol phosphate <=> L-Tryptophan + D-Glyceraldehyde 3-phosphate + H2O (R02722, EC 4.2.1.20). Catalysed by tryptophan synthase alpha chain: IDJ81_10085; tryptophan synthase beta chain: trpB (IDJ81_10090).

[Threonine biosynthesis, aspartate => homoserine => threonine (module M00018, complete in this genome)]
(1) L-Aspartate <=> 4-Phospho-L-aspartate. Reaction R00480 (IDJ81_06585), as in step 1 of module M00016.
(2) 4-Phospho-L-aspartate <=> L-Aspartate 4-semialdehyde. Reaction R02291 (IDJ81_10275), as in step 2 of module M00016.
(3) L-Aspartate 4-semialdehyde <=> L-Homoserine. L-Homoserine + NAD+ <=> L-Aspartate 4-semialdehyde + NADH + H+ (R01773, EC 1.1.1.3). Catalysed by homoserine dehydrogenase: IDJ81_03995. Alternatively: L-Homoserine + NADP+ <=> L-Aspartate 4-semialdehyde + NADPH + H+ (R01775, EC 1.1.1.3). Catalysed by homoserine dehydrogenase: IDJ81_03995.
(4) L-Homoserine <=> O-Phospho-L-homoserine. ATP + L-Homoserine <=> ADP + O-Phospho-L-homoserine (R01771, EC 2.7.1.39). Catalysed by homoserine kinase type II: IDJ81_14735.
(5) O-Phospho-L-homoserine <=> L-Threonine. O-Phospho-L-homoserine + H2O <=> L-Threonine + Orthophosphate (R01466, EC 4.2.3.1). Catalysed by threonine synthase: IDJ81_09450.

[Lycopene biosynthesis, geranylgeranyl-PP => lycopene (module M00097, complete in this genome)]
(1) Geranylgeranyl diphosphate <=> Prephytoene diphosphate. 2 Geranylgeranyl diphosphate <=> Diphosphate + Prephytoene diphosphate (R02065, EC 2.5.1.32). Catalysed by 15-cis-phytoene synthase: IDJ81_14395.
(2) Prephytoene diphosphate <=> 15-cis-Phytoene. Prephytoene diphosphate <=> Diphosphate + 15-cis-Phytoene (R04218, EC 2.5.1.32). Catalysed by 15-cis-phytoene synthase: IDJ81_14395.
(3) 15-cis-Phytoene <=> 15,9'-dicis-Phytofluene. Reaction R09653. No gene is listed for this step.
(4) 15,9'-dicis-Phytofluene <=> 9,15,9'-tricis-zeta-Carotene. Reaction R09654. No gene is listed for this step.
(5) 9,15,9'-tricis-zeta-Carotene <=> 9,9'-dicis-zeta-Carotene. Reaction R09655. No gene is listed for this step.
(6) 9,9'-dicis-zeta-Carotene <=> 7,9,9'-tricis-Neurosporene. Reaction R09656. No gene is listed for this step.
(7) 7,9,9'-tricis-Neurosporene <=> 7,9,7',9'-tetracis-Lycopene. Reaction R09658. No gene is listed for this step.
(8) 7,9,7',9'-tetracis-Lycopene <=> Lycopene. Reaction R07512. No gene is listed for this step.
(9) From the product of step 2: 15-cis-Phytoene <=> all-trans-Phytofluene. 15-cis-Phytoene + Acceptor <=> all-trans-Phytofluene + Reduced acceptor (R09692, EC 1.3.99.28, 1.3.99.29, 1.3.99.31). Catalysed by phytoene desaturase: IDJ81_14385.
(10) all-trans-Phytofluene <=> all-trans-zeta-Carotene. all-trans-Phytofluene + Acceptor <=> all-trans-zeta-Carotene + Reduced acceptor (R04787, EC 1.3.99.28, 1.3.99.29, 1.3.99.31). Catalysed by phytoene desaturase: IDJ81_14385.
(11) all-trans-zeta-Carotene <=> all-trans-Neurosporene. all-trans-zeta-Carotene + Reduced acceptor + Oxygen <=> all-trans-Neurosporene + 2 H2O + Acceptor (R04798, EC 1.3.99.26, 1.3.99.28, 1.3.99.31). Catalysed by phytoene desaturase: IDJ81_14385.
(12) all-trans-Neurosporene <=> Lycopene. all-trans-Neurosporene + Reduced acceptor + Oxygen <=> Lycopene + Acceptor + 2 H2O (R04800, EC 1.3.99.26, 1.3.99.31). Catalysed by phytoene desaturase: IDJ81_14385.

[Pyrimidine deoxyribonucleotide biosynthesis, UDP => dTTP (module M00938, complete in this genome)]
(1) UDP <=> dUDP. Reaction R02018 (IDJ81_06250, IDJ81_06235), as in step 7 of module M00053.
(2) dUDP <=> dUTP. Reaction R02331 (ndk), as in step 8 of module M00053.
(3) dUTP <=> dUMP. dUTP + H2O <=> dUMP + Diphosphate (R02100, EC 3.6.1.23). Catalysed by dUTP diphosphatase: dut (IDJ81_15275).
(4) dUMP <=> dTMP. dUMP + 5,10-Methylenetetrahydrofolate <=> Dihydrofolate + dTMP (R02101, EC 2.1.1.45). Catalysed by thymidylate synthase: thyA (IDJ81_10460).
(5) dTMP <=> dTDP. ATP + dTMP <=> ADP + dTDP (R02094, EC 2.7.4.9). Catalysed by dTMP kinase: tmk (IDJ81_10760).
(6) dTDP <=> dTTP. ATP + dTDP <=> ADP + dTTP (R02093, EC 2.7.4.6). Catalysed by nucleoside-diphosphate kinase: ndk.

[Ornithine biosynthesis, glutamate => ornithine (module M00028, complete in this genome)]
(1) L-Glutamate <=> N-Acetyl-L-glutamate. Acetyl-CoA + L-Glutamate <=> CoA + N-Acetyl-L-glutamate (R00259, EC 2.3.1.1). Catalysed by glutamate N-acetyltransferase / amino-acid N-acetyltransferase: argJ (IDJ81_12450).
(2) N-Acetyl-L-glutamate <=> N-Acetyl-L-glutamate 5-phosphate. ATP + N-Acetyl-L-glutamate <=> ADP + N-Acetyl-L-glutamate 5-phosphate (R02649, EC 2.7.2.8). Catalysed by acetylglutamate kinase: argB (IDJ81_06205).
(3) N-Acetyl-L-glutamate 5-phosphate <=> N-Acetyl-L-glutamate 5-semialdehyde. N-Acetyl-L-glutamate 5-semialdehyde + Orthophosphate + NADP+ <=> N-Acetyl-L-glutamate 5-phosphate + NADPH + H+ (R03443, EC 1.2.1.38). Catalysed by N-acetyl-gamma-glutamyl-phosphate reductase: argC (IDJ81_07630).
(4) N-Acetyl-L-glutamate 5-semialdehyde <=> N-Acetylornithine. N-Acetylornithine + 2-Oxoglutarate <=> N-Acetyl-L-glutamate 5-semialdehyde + L-Glutamate (R02283, EC 2.6.1.11). Catalysed by acetylornithine/N-succinyldiaminopimelate aminotransferase: IDJ81_01795.
(5) N-Acetylornithine <=> L-Ornithine. N-Acetylornithine + L-Glutamate <=> L-Ornithine + N-Acetyl-L-glutamate (R02282, EC 2.3.1.35). Catalysed by glutamate N-acetyltransferase / amino-acid N-acetyltransferase: argJ.

[Guanine ribonucleotide biosynthesis, IMP => GDP,GTP (module M00050, complete in this genome)]
(1) IMP <=> Xanthosine 5'-phosphate. IMP + NAD+ + H2O <=> Xanthosine 5'-phosphate + NADH + H+ (R01130, EC 1.1.1.205). Catalysed by IMP dehydrogenase: guaB (IDJ81_12310).
(2) Xanthosine 5'-phosphate <=> GMP. ATP + Xanthosine 5'-phosphate + Ammonia <=> AMP + Diphosphate + GMP (R01230, EC 6.3.5.2). Catalysed by GMP synthase (glutamine-hydrolysing): guaA (IDJ81_06320). Alternatively: ATP + Xanthosine 5'-phosphate + L-Glutamine + H2O <=> AMP + Diphosphate + GMP + L-Glutamate (R01231, EC 6.3.5.2). Catalysed by GMP synthase (glutamine-hydrolysing): guaA.
(3) GMP <=> GDP. ATP + GMP <=> ADP + GDP (R00332, EC 2.7.4.8). Catalysed by guanylate kinase: gmk (IDJ81_09600).
(4) GDP <=> GTP. ATP + GDP <=> ADP + GTP (R00330, EC 2.7.4.6). Catalysed by nucleoside-diphosphate kinase: ndk.

[Pyrimidine ribonucleotide biosynthesis, UMP => UDP/UTP,CDP/CTP (module M00052, complete in this genome)]
(1) UMP <=> UDP. ATP + UMP <=> ADP + UDP (R00158, EC 2.7.4.22). Catalysed by uridylate kinase: IDJ81_08580.
(2) UDP <=> UTP. ATP + UDP <=> ADP + UTP (R00156, EC 2.7.4.6). Catalysed by nucleoside-diphosphate kinase: ndk.
(3) UTP <=> CTP. ATP + UTP + Ammonia <=> ADP + Orthophosphate + CTP (R00571, EC 6.3.4.2). Catalysed by CTP synthase: IDJ81_11150. Alternatively: ATP + UTP + L-Glutamine + H2O <=> ADP + Orthophosphate + CTP + L-Glutamate (R00573, EC 6.3.4.2). Catalysed by CTP synthase: IDJ81_11150.
(4) CTP <=> CDP. ATP + CDP <=> ADP + CTP (R00570, EC 2.7.4.6). Catalysed by nucleoside-diphosphate kinase: ndk.

[Pentose phosphate pathway, non-oxidative phase, fructose-6P => ribose-5P (module M00007, complete in this genome)]
(1) D-Fructose 6-phosphate + D-Glyceraldehyde 3-phosphate <=> D-Erythrose 4-phosphate + D-Xylulose 5-phosphate (R01067, EC 2.2.1.1). Catalysed by transketolase: IDJ81_03340, IDJ81_03345, tkt (IDJ81_10510).
(2) D-Erythrose 4-phosphate + D-Fructose 6-phosphate <=> Sedoheptulose 7-phosphate + D-Glyceraldehyde 3-phosphate. Sedoheptulose 7-phosphate + D-Glyceraldehyde 3-phosphate <=> D-Erythrose 4-phosphate + D-Fructose 6-phosphate (R08575, EC 2.2.1.2). Catalysed by transaldolase: fsa (IDJ81_09835).
(3) Sedoheptulose 7-phosphate + D-Glyceraldehyde 3-phosphate <=> D-Ribose 5-phosphate + D-Xylulose 5-phosphate (R01641, EC 2.2.1.1). Catalysed by transketolase: IDJ81_03340, IDJ81_03345, tkt.
(4) D-Xylulose 5-phosphate <=> D-Ribulose 5-phosphate. D-Ribulose 5-phosphate <=> D-Xylulose 5-phosphate (R01529, EC 5.1.3.1). Catalysed by ribulose-phosphate 3-epimerase: IDJ81_03595.
(5) D-Ribulose 5-phosphate <=> D-Ribose 5-phosphate. D-Ribose 5-phosphate <=> D-Ribulose 5-phosphate (R01056, EC 5.3.1.6). Catalysed by ribose 5-phosphate isomerase B: rpiB (IDJ81_10865).

[Coenzyme A biosynthesis, pantothenate => CoA (module M00120, complete in this genome)]
(1) Pantothenate <=> D-4'-Phosphopantothenate. ATP + Pantothenate <=> ADP + D-4'-Phosphopantothenate (R03018, EC 2.7.1.33). Catalysed by type III pantothenate kinase: IDJ81_11265.
(2) D-4'-Phosphopantothenate <=> (R)-4'-Phosphopantothenoyl-L-cysteine. CTP + D-4'-Phosphopantothenate + L-Cysteine <=> CMP + Diphosphate + (R)-4'-Phosphopantothenoyl-L-cysteine (R04231, EC 6.3.2.5). Catalysed by phosphopantothenoylcysteine decarboxylase / phosphopantothenate---cysteine ligase: IDJ81_15280.
(3) (R)-4'-Phosphopantothenoyl-L-cysteine <=> Pantetheine 4'-phosphate. (R)-4'-Phosphopantothenoyl-L-cysteine <=> Pantetheine 4'-phosphate + CO2 (R03269, EC 4.1.1.36). Catalysed by phosphopantothenoylcysteine decarboxylase / phosphopantothenate---cysteine ligase: IDJ81_15280.
(4) Pantetheine 4'-phosphate <=> Dephospho-CoA. ATP + Pantetheine 4'-phosphate <=> Diphosphate + Dephospho-CoA (R03035, EC 2.7.7.3). Catalysed by pantetheine-phosphate adenylyltransferase: coaD (IDJ81_10920).
(5) Dephospho-CoA <=> CoA. ATP + Dephospho-CoA <=> ADP + CoA (R00130, EC 2.7.1.24). Catalysed by dephospho-CoA kinase: IDJ81_02735.

[Biotin biosynthesis, pimeloyl-ACP/CoA => biotin (module M00123, complete in this genome)]
(1) Pimeloyl-[acyl-carrier protein] <=> 8-Amino-7-oxononanoate. Pimeloyl-[acyl-carrier protein] + L-Alanine <=> 8-Amino-7-oxononanoate + Acyl-carrier protein + CO2 (R10124, EC 2.3.1.47). Catalysed by 8-amino-7-oxononanoate synthase: IDJ81_00670.
(2) New starting compound: Pimeloyl-CoA <=> 8-Amino-7-oxononanoate. Pimeloyl-CoA + L-Alanine <=> 8-Amino-7-oxononanoate + CoA + CO2 (R03210, EC 2.3.1.47). Catalysed by 8-amino-7-oxononanoate synthase: IDJ81_00670.
(3) 8-Amino-7-oxononanoate <=> 7,8-Diaminononanoate. S-Adenosyl-L-methionine + 8-Amino-7-oxononanoate <=> S-Adenosyl-4-methylthio-2-oxobutanoate + 7,8-Diaminononanoate (R03231, EC 2.6.1.62). Catalysed by adenosylmethionine---8-amino-7-oxononanoate aminotransferase: IDJ81_03925.
(4) 7,8-Diaminononanoate <=> Dethiobiotin. ATP + 7,8-Diaminononanoate + CO2 <=> ADP + Orthophosphate + Dethiobiotin (R03182, EC 6.3.3.3). Catalysed by dethiobiotin synthetase: bioD (IDJ81_03920).
(5) Dethiobiotin <=> Biotin. Dethiobiotin + Sulfur donor + 2 S-Adenosyl-L-methionine + 2 e- + 2 H+ <=> Biotin + 2 L-Methionine + 2 5'-Deoxyadenosine (R01078, EC 2.8.1.6). Catalysed by biotin synthase: bioB (IDJ81_12600).

[Molybdenum cofactor biosynthesis, GTP => molybdenum cofactor (module M00880, complete in this genome)]
(1) GTP <=> (8S)-3',8-Cyclo-7,8-dihydroguanosine 5'-triphosphate. GTP + S-Adenosyl-L-methionine + Reduced acceptor <=> (8S)-3',8-Cyclo-7,8-dihydroguanosine 5'-triphosphate + 5'-Deoxyadenosine + L-Methionine + Acceptor (R09394, EC 4.1.99.22). Catalysed by GTP 3',8-cyclase: moaA (IDJ81_09470).
(2) (8S)-3',8-Cyclo-7,8-dihydroguanosine 5'-triphosphate <=> Precursor Z. (8S)-3',8-Cyclo-7,8-dihydroguanosine 5'-triphosphate + H2O <=> Precursor Z + Diphosphate (R11372, EC 4.6.1.17). Catalysed by cyclic pyranopterin monophosphate synthase: moaC (IDJ81_11200).
(3) Precursor Z <=> Molybdopterin. Precursor Z + 2 Thiocarboxy-[sulfur-carrier protein] <=> Molybdopterin + 2 Sulfur-carrier protein (R09395, EC 2.8.1.12). Catalysed by molybdopterin synthase catalytic subunit: IDJ81_09480.
(4) Molybdopterin <=> Adenylated molybdopterin. ATP + Molybdopterin <=> Diphosphate + Adenylated molybdopterin (R09726, EC 2.7.7.75). Catalysed by molybdopterin adenylyltransferase: moaB (IDJ81_11560).
(5) Adenylated molybdopterin <=> Molybdoenzyme molybdenum cofactor. Adenylated molybdopterin + Molybdate <=> Molybdoenzyme molybdenum cofactor + AMP + H2O (R09735, EC 2.10.1.1). Catalysed by molybdopterin molybdotransferase: IDJ81_11205.

[Adenine ribonucleotide biosynthesis, IMP => ADP,ATP (module M00049, complete in this genome)]
(1) IMP <=> N6-(1,2-Dicarboxyethyl)-AMP. GTP + IMP + L-Aspartate <=> GDP + Orthophosphate + N6-(1,2-Dicarboxyethyl)-AMP (R01135, EC 6.3.4.4). Catalysed by adenylosuccinate synthase: IDJ81_08875.
(2) N6-(1,2-Dicarboxyethyl)-AMP <=> AMP. N6-(1,2-Dicarboxyethyl)-AMP <=> Fumarate + AMP (R01083, EC 4.3.2.2). Catalysed by adenylosuccinate lyase: IDJ81_10120.
(3) AMP <=> ADP. ATP + AMP <=> 2 ADP (R00127, EC 2.7.4.3). Catalysed by adenylate kinase: IDJ81_13205.
(4) ADP <=> ATP. ATP + NDP <=> ADP + Nucleoside triphosphate (R00331, EC 2.7.4.6). Catalysed by nucleoside-diphosphate kinase: ndk.

[Entner-Doudoroff pathway, glucose-6P => glyceraldehyde-3P + pyruvate (module M00008, complete in this genome)]
(1) beta-D-Glucose 6-phosphate <=> D-Glucono-1,5-lactone 6-phosphate. beta-D-Glucose 6-phosphate + NADP+ <=> D-Glucono-1,5-lactone 6-phosphate + NADPH + H+ (R02736, EC 1.1.1.363, 1.1.1.49). Catalysed by glucose-6-phosphate 1-dehydrogenase: zwf (IDJ81_14275).
(2) D-Glucono-1,5-lactone 6-phosphate <=> 6-Phospho-D-gluconate. D-Glucono-1,5-lactone 6-phosphate + H2O <=> 6-Phospho-D-gluconate (R02035, EC 3.1.1.31). Catalysed by 6-phosphogluconolactonase: IDJ81_14420.
(3) 6-Phospho-D-gluconate <=> 2-Dehydro-3-deoxy-6-phospho-D-gluconate. 6-Phospho-D-gluconate <=> 2-Dehydro-3-deoxy-6-phospho-D-gluconate + H2O (R02036, EC 4.2.1.12). Catalysed by phosphogluconate dehydratase: IDJ81_14270.
(4) 2-Dehydro-3-deoxy-6-phospho-D-gluconate <=> D-Glyceraldehyde 3-phosphate + Pyruvate (R05605, EC 4.1.2.14). Catalysed by 2-dehydro-3-deoxyphosphogluconate aldolase / (4S)-4-hydroxy-2-oxoglutarate aldolase: eda (IDJ81_14260).

[Glycine cleavage system (module M00621, complete in this genome)]
(1) Glycine + Lipoylprotein <=> [Protein]-S8-aminomethyldihydrolipoyllysine + CO2 (R03425, EC 1.4.4.2). Catalysed by glycine cleavage system P protein (glycine dehydrogenase) subunit 1: gcvPA (IDJ81_07305); glycine cleavage system P protein (glycine dehydrogenase) subunit 2: gcvPB (IDJ81_07310).
(2) [Protein]-S8-aminomethyldihydrolipoyllysine + Tetrahydrofolate <=> Dihydrolipoylprotein + 5,10-Methylenetetrahydrofolate + Ammonia (R04125, EC 2.1.2.10). Catalysed by glycine cleavage system T protein (aminomethyltransferase): gcvT (IDJ81_07295).
(3) Dihydrolipoylprotein <=> Lipoylprotein. Dihydrolipoylprotein + NAD+ <=> Lipoylprotein + NADH + H+ (R03815, EC 1.8.1.4). Catalysed by dihydrolipoyl dehydrogenase: lpdA.
(4) From the substrate of step 2: Glycine + Tetrahydrofolate <=> Ammonia + 5,10-Methylenetetrahydrofolate. Glycine + Tetrahydrofolate + NAD+ <=> 5,10-Methylenetetrahydrofolate + Ammonia + CO2 + NADH + H+ (R01221, EC 1.4.1.27). Catalysed by glycine cleavage system P protein (glycine dehydrogenase) subunit 1: gcvPA; glycine cleavage system P protein (glycine dehydrogenase) subunit 2: gcvPB; dihydrolipoyl dehydrogenase: lpdA; glycine cleavage system T protein (aminomethyltransferase): gcvT; glycine cleavage system H protein: gcvH (IDJ81_07300).

[Leucine biosynthesis, 2-oxoisovalerate => 2-oxoisocaproate (module M00432, complete in this genome)]
(1) 3-Methyl-2-oxobutanoic acid + Acetyl-CoA <=> alpha-Isopropylmalate. alpha-Isopropylmalate + CoA <=> Acetyl-CoA + 3-Methyl-2-oxobutanoic acid + H2O (R01213, EC 2.3.3.13). Catalysed by 2-isopropylmalate synthase: leuA (IDJ81_10980).
(2) alpha-Isopropylmalate => (2R,3S)-3-Isopropylmalate. alpha-Isopropylmalate <=> 2-Isopropylmaleate + H2O (R03968, EC 4.2.1.33). Catalysed by 3-isopropylmalate/(R)-2-methylmalate dehydratase large subunit: leuC (IDJ81_04535); 3-isopropylmalate/(R)-2-methylmalate dehydratase small subunit: leuD (IDJ81_04520). Then: (2R,3S)-3-Isopropylmalate <=> 2-Isopropylmaleate + H2O (R04001, EC 4.2.1.33). Catalysed by 3-isopropylmalate/(R)-2-methylmalate dehydratase large subunit: leuC; 3-isopropylmalate/(R)-2-methylmalate dehydratase small subunit: leuD.
(3) (2R,3S)-3-Isopropylmalate <=> 4-Methyl-2-oxopentanoate. (2R,3S)-3-Isopropylmalate + NAD+ <=> (2S)-2-Isopropyl-3-oxosuccinate + NADH + H+ (R04426, EC 1.1.1.85). Catalysed by 3-isopropylmalate dehydrogenase: leuB (IDJ81_05755). Then: 4-Methyl-2-oxopentanoate + CO2 <=> (2S)-2-Isopropyl-3-oxosuccinate (R01652). Non-enzymatic.

[Fatty acid biosynthesis, initiation (module M00082, complete in this genome)]
(1) Acetyl-CoA <=> Malonyl-CoA. ATP + Acetyl-CoA + HCO3- <=> ADP + Orthophosphate + Malonyl-CoA (R00742, EC 6.4.1.2). Catalysed by acetyl-CoA carboxylase, biotin carboxylase subunit: accC (IDJ81_05325); acetyl-CoA carboxylase carboxyl transferase subunit alpha: IDJ81_12540; acetyl-CoA carboxylase carboxyl transferase subunit beta: IDJ81_10080; acetyl-CoA carboxylase biotin carboxyl carrier protein: IDJ81_05330.
(2) Malonyl-CoA <=> Malonyl-[acyl-carrier protein]. Malonyl-CoA + Acyl-carrier protein <=> CoA + Malonyl-[acyl-carrier protein] (R01626, EC 2.3.1.39). Catalysed by [acyl-carrier-protein] S-malonyltransferase: fabD (IDJ81_10355).
(3) From the substrate of step 1: Acetyl-CoA <=> Acetyl-[acyl-carrier protein]. Reaction R01624. No gene is listed for this step.
(4) Acetyl-[acyl-carrier protein] + Malonyl-[acyl-carrier protein] <=> Acetoacetyl-[acp]. Reaction R04355 (fabF), as in step 1 of module M00083.
Alternative to steps 3-4: Acetyl-CoA + Malonyl-[acyl-carrier protein] <=> Acetoacetyl-[acp]. Acetyl-CoA + Malonyl-[acyl-carrier protein] <=> Acetoacetyl-[acp] + CoA + CO2 (R10707, EC 2.3.1.180). Catalysed by 3-oxoacyl-[acyl-carrier-protein] synthase III: IDJ81_13355.

[Lipoic acid biosynthesis, plants and bacteria, octanoyl-ACP => dihydrolipoyl-E2/H (module M00881, complete in this genome)]
(1) Octanoyl-[acp] <=> [Lipoyl-carrier protein E2]-N6-octanoyl-L-lysine. Octanoyl-[acp] + Lipoyl-carrier protein E2 <=> [Lipoyl-carrier protein E2]-N6-octanoyl-L-lysine + Acyl-carrier protein (R12427, EC 2.3.1.181). Catalysed by lipoyl(octanoyl) transferase: lipB (IDJ81_01060).
(2) [Lipoyl-carrier protein E2]-N6-octanoyl-L-lysine <=> Enzyme N6-(dihydrolipoyl)lysine. [Lipoyl-carrier protein E2]-N6-octanoyl-L-lysine + [Fe-S] cluster scaffold protein carrying a [4Fe-4S]2+ cluster + 2 S-Adenosyl-L-methionine + 2 Reduced [2Fe-2S] ferredoxin + 8 H+ <=> Enzyme N6-(dihydrolipoyl)lysine + [Fe-S] cluster scaffold protein + 2 Hydrogen sulfide + 4 Fe2+ + 2 L-Methionine + 2 5'-Deoxyadenosine + 2 Oxidized [2Fe-2S] ferredoxin (R12423, EC 2.8.1.8). Catalysed by lipoyl synthase: lipA (IDJ81_10670).
(3) From the substrate of step 1: Octanoyl-[acp] <=> [Glycine cleavage system H]-N6-octanoyl-L-lysine. Octanoyl-[acp] + Glycine cleavage system H <=> [Glycine cleavage system H]-N6-octanoyl-L-lysine + Acyl-carrier protein (R12428, EC 2.3.1.181). Catalysed by lipoyl(octanoyl) transferase: lipB.
(4) [Glycine cleavage system H]-N6-octanoyl-L-lysine <=> Dihydrolipoylprotein. [Glycine cleavage system H]-N6-octanoyl-L-lysine + [Fe-S] cluster scaffold protein carrying a [4Fe-4S]2+ cluster + 2 S-Adenosyl-L-methionine + 2 Reduced [2Fe-2S] ferredoxin + 8 H+ <=> Dihydrolipoylprotein + [Fe-S] cluster scaffold protein + 2 Hydrogen sulfide + 4 Fe2+ + 2 L-Methionine + 2 5'-Deoxyadenosine + 2 Oxidized [2Fe-2S] ferredoxin (R12424, EC 2.8.1.8). Catalysed by lipoyl synthase: lipA.

[Zeaxanthin biosynthesis, lycopene => beta-carotene => zeaxanthin (module M01045, complete in this genome)]
(1) Lycopene <=> gamma-Carotene (R05341, EC 5.5.1.19). Catalysed by lycopene beta-cyclase: crtY (IDJ81_14380).
(2) gamma-Carotene <=> beta-Carotene (R03824, EC 5.5.1.19). Catalysed by lycopene beta-cyclase: crtY.
(3) beta-Carotene => beta-Cryptoxanthin. beta-Carotene + 2 Reduced ferredoxin + H+ + Oxygen <=> beta-Cryptoxanthin + 2 Oxidized ferredoxin + H2O (R07558, EC 1.14.15.24). Catalysed by beta-carotene 3-hydroxylase: IDJ81_04550.
(4) beta-Cryptoxanthin => Zeaxanthin. beta-Cryptoxanthin + 2 Reduced ferredoxin + H+ + Oxygen <=> Zeaxanthin + 2 Oxidized ferredoxin + H2O (R07559, EC 1.14.15.24). Catalysed by beta-carotene 3-hydroxylase: IDJ81_04550.

[Serine biosynthesis, glycerate-3P => serine (module M00020, complete in this genome)]
(1) 3-Phospho-D-glycerate <=> 3-Phosphonooxypyruvate. 3-Phospho-D-glycerate + NAD+ <=> 3-Phosphonooxypyruvate + NADH + H+ (R01513, EC 1.1.1.95). Catalysed by D-3-phosphoglycerate dehydrogenase / 2-oxoglutarate reductase: IDJ81_08850.
(2) 3-Phosphonooxypyruvate <=> O-Phospho-L-serine. O-Phospho-L-serine + 2-Oxoglutarate <=> 3-Phosphonooxypyruvate + L-Glutamate (R04173, EC 2.6.1.52). Catalysed by phosphoserine aminotransferase: IDJ81_08845.
(3) O-Phospho-L-serine <=> L-Serine. O-Phospho-L-serine + H2O <=> L-Serine + Orthophosphate (R00582, EC 3.1.3.3). Catalysed by phosphoserine phosphatase: serB (IDJ81_10950).

[Phenylalanine biosynthesis, chorismate => phenylpyruvate => phenylalanine (module M00024, complete in this genome)]
(1) Chorismate <=> Prephenate (R01715, EC 5.4.99.5). Catalysed by chorismate mutase: IDJ81_08435.
(2) Prephenate <=> Phenylpyruvate. Prephenate <=> Phenylpyruvate + H2O + CO2 (R01373, EC 4.2.1.51). Catalysed by prephenate dehydratase: IDJ81_13900.
(3) Phenylpyruvate <=> L-Phenylalanine. L-Phenylalanine + 2-Oxoglutarate <=> Phenylpyruvate + L-Glutamate (R00694, EC 2.6.1.57, 2.6.1.9). Catalysed by histidinol-phosphate aminotransferase: IDJ81_06480; aromatic-amino-acid transaminase: IDJ81_00875.

[Tyrosine biosynthesis, chorismate => arogenate => tyrosine (module M00040, complete in this genome)]
(1) Chorismate <=> Prephenate. Reaction R01715 (IDJ81_08435), as in step 1 of module M00024.
(2) Prephenate <=> L-Arogenate. Oxaloacetate + L-Arogenate <=> L-Aspartate + Prephenate (R01731, EC 2.6.1.57). Catalysed by aromatic-amino-acid transaminase: IDJ81_00875.
(3) L-Arogenate <=> L-Tyrosine. L-Arogenate + NAD+ <=> L-Tyrosine + CO2 + NADH + H+ (R00732, EC 1.3.1.43). Catalysed by cyclohexadieny/prephenate dehydrogenase: IDJ81_06475.

[Proline biosynthesis, glutamate => proline (module M00015, complete in this genome)]
(1) L-Glutamate <=> L-Glutamyl 5-phosphate. ATP + L-Glutamate <=> ADP + L-Glutamyl 5-phosphate (R00239, EC 2.7.2.11). Catalysed by glutamate 5-kinase: IDJ81_07835.
(2) L-Glutamyl 5-phosphate <=> L-Glutamate 5-semialdehyde. L-Glutamate 5-semialdehyde + Orthophosphate + NADP+ <=> L-Glutamyl 5-phosphate + NADPH + H+ (R03313, EC 1.2.1.41). Catalysed by glutamate-5-semialdehyde dehydrogenase: IDJ81_02470.
(3) L-Glutamate 5-semialdehyde <=> (S)-1-Pyrroline-5-carboxylate. L-Glutamate 5-semialdehyde <=> (S)-1-Pyrroline-5-carboxylate + H2O (R03314). Non-enzymatic.
(4) (S)-1-Pyrroline-5-carboxylate <=> L-Proline. L-Proline + NADP+ <=> (S)-1-Pyrroline-5-carboxylate + NADPH + H+ (R01251, EC 1.5.1.2). Catalysed by pyrroline-5-carboxylate reductase: IDJ81_07810.

[Propanoyl-CoA metabolism, propanoyl-CoA => succinyl-CoA (module M00741, complete in this genome)]
(1) Propanoyl-CoA <=> (S)-Methylmalonyl-CoA. ATP + Propanoyl-CoA + HCO3- <=> ADP + Orthophosphate + (S)-Methylmalonyl-CoA (R01859, EC 6.4.1.3). Catalysed by propionyl-CoA carboxylase alpha subunit: IDJ81_06920, IDJ81_12590; propionyl-CoA carboxylase beta subunit: IDJ81_12615.
(2) (S)-Methylmalonyl-CoA <=> (R)-Methylmalonyl-CoA. (R)-Methylmalonyl-CoA <=> (S)-Methylmalonyl-CoA (R02765, EC 5.1.99.1). Catalysed by methylmalonyl-CoA/ethylmalonyl-CoA epimerase: mce (IDJ81_12610).
(3) (R)-Methylmalonyl-CoA <=> Succinyl-CoA (R00833, EC 5.4.99.2). Catalysed by methylmalonyl-CoA mutase: scpA (IDJ81_12605).
